Lactobacillus fermentum Lf1 (Tjmoutinho/Lactobacillus): Reactions with no subsystem (part 2 of 2)
Organism: Limosilactobacillus fermentum Lf1
272 reactions and 198 genes.

135. Maltodextrin glucosidase (maltopentaose) (rxn08934_c)
   H2O + Maltopentaose ⇌ D-Glucose + Maltotetraose  (cytosol)
   Genes: 1318629_._3_._peg_._674

136. Maltodextrin glucosidase (maltohexaose) (rxn08935_c)
   H2O + Maltohexaose ⇌ D-Glucose + Maltopentaose  (cytosol)
   Genes: 1318629_._3_._peg_._674

137. Maltodextrin glucosidase (maltotetraose) (rxn08933_c)
   H2O + Maltotetraose ⇌ D-Glucose + Amylotriose  (cytosol)
   Genes: 1318629_._3_._peg_._674

138. D-glucose aldose-ketose-isomerase (rxn00223_c), EC 5.3.1.5
   D-Glucose ⇌ D-Fructose  (cytosol)
   Genes: 1318629_._3_._peg_._1594 or 1318629_._3_._peg_._407

139. ATP:D-fructose 6-phosphotransferase (rxn00547_c), EC 2.7.1.1, 2.7.1.4
   ATP + D-Fructose ⇌ ADP + H+ + D-fructose-6-phosphate  (cytosol)
   Genes: 1318629_._3_._peg_._1593

140. ITP:D-fructose-6-phosphate 1-phosphotransferase (rxn00557_c), EC 2.7.1.11
   ITP + D-fructose-6-phosphate ⇌ H+ + IDP + D-fructose-1,6-bisphosphate  (cytosol)
   Genes: 1318629_._3_._peg_._1245 or 1318629_._3_._peg_._1440

141. UTP:D-fructose-6-phosphate 1-phosphotransferase (rxn00556_c), EC 2.7.1.11
   UTP + D-fructose-6-phosphate ⇌ UDP + H+ + D-fructose-1,6-bisphosphate  (cytosol)
   Genes: 1318629_._3_._peg_._1245 or 1318629_._3_._peg_._1440

142. ADP:D-fructose-6-phosphate 1-phosphotransferase (rxn04043_c), EC 2.7.1.146
   ADP + D-fructose-6-phosphate ⇌ AMP + 2 H+ + D-fructose-1,6-bisphosphate  (cytosol)
   Genes: 1318629_._3_._peg_._1597 or 1318629_._3_._peg_._1647 or 1318629_._3_._peg_._1651

143. CTP:D-fructose-6-phosphate 1-phosphotransferase (rxn00554_c), EC 2.7.1.11
   CTP + D-fructose-6-phosphate ⇌ H+ + CDP + D-fructose-1,6-bisphosphate  (cytosol)
   Genes: 1318629_._3_._peg_._1245 or 1318629_._3_._peg_._1440

144. D-mannose-6-phosphate aldose-ketose-isomerase (rxn00559_c), EC 5.3.1.8
   D-mannose-6-phosphate ⇌ D-fructose-6-phosphate  (cytosol)
   Genes: 1318629_._3_._peg_._388

145. D-glucose-6-phosphate aldose-ketose-isomerase (rxn00558_c), EC 5.3.1.9
   D-glucose-6-phosphate ⇌ D-fructose-6-phosphate  (cytosol)
   Genes: 1318629_._3_._peg_._1594 or 1318629_._3_._peg_._407

146. Maltodextrin glucosidase (maltoheptaose) (rxn08936_c)
   H2O + Maltoheptaose ⇌ D-Glucose + Maltohexaose  (cytosol)
   Genes: 1318629_._3_._peg_._674

147. ATP:nucleoside-phosphate phosphotransferase (rxn05814_c), EC 2.7.4.4
   ATP + Nucleoside phosphate ⇌ ADP + NDP  (cytosol)
   Genes: 1318629_._3_._peg_._1153

148. diacylglycerol kinase (n-C14:1) (rxn08296_c), EC 2.7.1.107
   ATP + 1,2-Diacyl-sn-glycerol ditetradec-7-enoyl ⇌ ADP + 1,2-ditetradec-7-enoyl-sn-glycerol 3-phosphate  (cytosol)
   Genes: 1318629_._3_._peg_._763

149. CDP-diacylglycerol synthetase (n-C14:1) (rxn08308_c), EC 2.7.7.41
   CTP + 1,2-ditetradec-7-enoyl-sn-glycerol 3-phosphate ⇌ PPi + H+ + CDP-1,2-ditetradec-7-enoylglycerol  (cytosol)
   Genes: 1318629_._3_._peg_._653

150. O3-acetyl-L-serine:thiosulfate 2-amino-2-carboxyethyltransferase (reducing, L-cysteine-forming) (rxn05733_c), EC 2.5.1.47, 2.5.1.49
   H2S2O3 + O-Acetyl-L-serine + trdrd → Acetate + H+ + Sulfite + L-Cysteine + trdox  (cytosol)
   Genes: 1318629_._3_._peg_._344

151. NADH dehydrogenase (menaquinone-8 & 0 protons) (rxn08971_c), EC 1.6.5.3
   NADH + H+ + Menaquinone 8 → NAD + Menaquinol 8  (cytosol)
   Genes: 1318629_._3_._peg_._993

152. quinone reductase (rxn08976_c), EC 1.6.5.2, 1.6.5.3
   NADH + H+ + 2-Demethylmenaquinone 8 → NAD + 2-Demethylmenaquinol 8  (cytosol)
   Genes: 1318629_._3_._peg_._993

153. rxn03185 (rxn03185_c), EC 2.4.99.8
   CMP-N-acetylneuraminate + GD1a ⇌ CMP + H+ + GT1b  (cytosol)
   Genes: 1318629_._3_._peg_._1158

154. rxn02687 (rxn02687_c), EC 1.1.1.379, 1.2.1.-
   NAD + (R)-Mandelate ⇌ NADH + H+ + Benzoylformate  (cytosol)
   Genes: 1318629_._3_._peg_._783

155. ATP:sedoheptulose 1-phosphotransferase (rxn02703_c), EC 2.7.1.3
   ATP + Volemulose ⇌ ADP + Sedoheptulose 1-phosphate  (cytosol)
   Genes: 1318629_._3_._peg_._1554

156. reduced-riboflavin:NAD+ oxidoreductase (rxn08521_c), EC 1.5.1.30, 1.5.1.41
   NADH + 2 H+ + Riboflavin ⇌ NAD + Reduced riboflavin  (cytosol)
   Genes: 1318629_._3_._peg_._1161

157. 2-Acetolactate carboxy-lyase (rxn02113_c), EC 4.1.1.5
   H+ + ALCTT → CO2 + ACTN  (cytosol)
   Genes: 1318629_._3_._peg_._413

158. NAD kinase (dTTP) (rxn10060_c), EC 2.7.1.23
   NAD + TTP ⇌ NADP + H+ + dTDP  (cytosol)
   Genes: 1318629_._3_._peg_._535

159. methionyl aminopeptidase (rxn12638_c)
   H2O + gly-pro-L → Glycine + L-Proline  (cytosol)
   Genes: 1318629_._3_._peg_._1323 or 1318629_._3_._peg_._1164

160. lactate oxidation (rxn08792_c), EC 1.1.2.3
   L-Lactate + Ubiquinone-8 → Pyruvate + Ubiquinol-8  (cytosol)
   Genes: 1318629_._3_._peg_._346 or 1318629_._3_._peg_._565 or 1318629_._3_._peg_._731

161. isopentadecanoyl-Diacylglycerol kinase (rxn10256_c), EC 2.7.1.107
   ATP + 1,2-Diisopentadecanoyl-sn-glycerol ⇌ ADP + 1,2-diisopentadecanoyl-sn-glycerol 3-phosphate  (cytosol)
   Genes: 1318629_._3_._peg_._763

162. isopentadecanoyl-phosphatidate cytidylyltransferase (rxn10223_c), EC 2.7.7.41
   CTP + 1,2-diisopentadecanoyl-sn-glycerol 3-phosphate ⇌ PPi + H+ + CDP-1,2-diisopentadecanoylglycerol  (cytosol)
   Genes: 1318629_._3_._peg_._653

163. Biuret amidohydrolase (rxn03848_c), EC 3.5.1.84
   H2O + H+ + Biuret ⇌ CO2 + NH3 + Urea  (cytosol)
   Genes: 1318629_._3_._peg_._1193 or 1318629_._3_._peg_._574

164. diacylglycerol kinase (n-C18:1) (rxn08300_c), EC 2.7.1.107
   ATP + 1,2-Diacyl-sn-glycerol dioctadec-11-enoyl ⇌ ADP + 1,2-dioctadec-11-enoyl-sn-glycerol 3-phosphate  (cytosol)
   Genes: 1318629_._3_._peg_._763

165. CDP-diacylglycerol synthetase (n-C18:1) (rxn08312_c), EC 2.7.7.41
   CTP + 1,2-dioctadec-11-enoyl-sn-glycerol 3-phosphate ⇌ PPi + H+ + CDP-1,2-dioctadec-11-enoylglycerol  (cytosol)
   Genes: 1318629_._3_._peg_._653

166. diacylglycerol kinase (n-C16:0) (rxn08297_c), EC 2.7.1.107
   ATP + 1,2-Diacyl-sn-glycerol dihexadecanoyl ⇌ ADP + 1,2-dihexadecanoyl-sn-glycerol 3-phosphate  (cytosol)
   Genes: 1318629_._3_._peg_._763

167. CDP-diacylglycerol synthetase (n-C16:0) (rxn08309_c), EC 2.7.7.41
   CTP + 1,2-dihexadecanoyl-sn-glycerol 3-phosphate ⇌ PPi + H+ + CDP-1,2-dihexadecanoylglycerol  (cytosol)
   Genes: 1318629_._3_._peg_._653

168. 14-methyl-trans-pentadec-2-enoyl-ACP:NAD+ oxidoreductase (A-specific) (rxn05450_c), EC 1.3.1.0
   NADH + H+ + 14-methyl-trans-pentadec-2-enoyl-ACP → NAD + 14-methyl-pentadecanoyl-ACP  (cytosol)
   Genes: 1318629_._3_._peg_._316

169. Undecaprenyl-diphospho-N-acetylmuramoyl-(N-acetylglucosamine)- (rxn03406_c), EC 6.3.1.2
   ATP + NH3 + Undecaprenyl-diphospho-N-acetylmuramoyl-(N-acetylglucosamine)-L-alanyl-D-glutamyl-L-lysyl-D-alanyl-D-alanine → ADP + Phosphate + H+ + Undecaprenyl-diphospho-N-acetylmuramoyl-(N-acetylglucosamine)-L-alanyl-D-glutaminyl-L-lysyl-D-alanyl-D-alanine  (cytosol)
   Genes: 1318629_._3_._peg_._1173

170. 10-methyl-trans-undec-2-enoyl-ACP:NAD+ oxidoreductase (A-specific) (rxn05448_c), EC 1.3.1.0
   NADH + H+ + 10-methyl-trans-undec-2-enoyl-ACP → NAD + 10-methyl-undecanoyl-ACP  (cytosol)
   Genes: 1318629_._3_._peg_._316

171. 10-methyl-undecanoyl-ACP:malonyl-[acyl-carrier-protein] C-acyltransferase (decarboxylating) (rxn05425_c), EC 2.3.1.0
   Malonyl-acyl-carrierprotein- + 10-methyl-undecanoyl-ACP → CO2 + ACP + 12-methyl-3-oxo-tridecanoyl-ACP  (cytosol)
   Genes: 1318629_._3_._peg_._306 and 1318629_._3_._peg_._310

172. 6-methyl-trans-hept-2-enoyl-ACP:NAD+ oxidoreductase (A-specific) (rxn05446_c), EC 1.3.1.0
   NADH + H+ + 6-methyl-trans-hept-2-enoyl-ACP → NAD + 6-methyl-heptanoyl-ACP  (cytosol)
   Genes: 1318629_._3_._peg_._316

173. 6-methyl-heptanoyl-ACP:malonyl-[acyl-carrier-protein] C-acyltransferase (decarboxylating) (rxn05417_c), EC 2.3.1.0
   Malonyl-acyl-carrierprotein- + 6-methyl-heptanoyl-ACP → CO2 + ACP + 8-methyl-3-oxo-nonanoyl-ACP  (cytosol)
   Genes: 1318629_._3_._peg_._306 and 1318629_._3_._peg_._310

174. guanylate kinase (GMP:dATP) (rxn09562_c)
   H+ + dATP + GMP ⇌ GDP + dADP  (cytosol)
   Genes: 1318629_._3_._peg_._1153

175. rxn03282 (rxn03282_c), EC 1.1.1.1
   NAD + 5beta-Cholestane-3alpha,7alpha,26-triol ⇌ NADH + H+ + 3alpha,7alpha-Dihydroxy-5beta-cholestan-26-al  (cytosol)
   Genes: 1318629_._3_._peg_._1428 or 1318629_._3_._peg_._1477 or 1318629_._3_._peg_._164 or 1318629_._3_._peg_._272 or 1318629_._3_._peg_._746

176. Isomaltose 6-alpha-D-glucanohydrolase (rxn01259_c), EC 3.2.1.10
   H2O + Brachiose → 2 D-Glucose  (cytosol)
   Genes: 1318629_._3_._peg_._674

177. RNA transcription (rxn13784_c)
   → RNA transcription  (cytosol)
   Genes: 1318629_._3_._peg_._1136 and 1318629_._3_._peg_._1389 and 1318629_._3_._peg_._1423 and 1318629_._3_._peg_._1424 and 1318629_._3_._peg_._16 and 1318629_._3_._peg_._17 and 1318629_._3_._peg_._1746 and 1318629_._3_._peg_._664 and 1318629_._3_._peg_._769

178. 3-Phospho-D-erythronate hydro-lyase (rxn02936_c), EC 4.2.1.11
   3-Phospho-D-erythronate ⇌ H2O + Phosphoenol-4-deoxy-3-tetrulosonate  (cytosol)
   Genes: 1318629_._3_._peg_._1563

179. N-Methylhexanamide amidohydrolase (rxn02584_c), EC 3.5.1.39
   H2O + N-Methylhexanamide ⇌ Methanamine + Hexanoate  (cytosol)
   Genes: 1318629_._3_._peg_._484

180. alpha-D-Hexose 1-phosphate 1,6-phosphomutase (rxn02379_c), EC 5.4.2.2
   alpha-D-Hexose 1-phosphate ⇌ alpha-D-Hexose 6-phosphate  (cytosol)
   Genes: 1318629_._3_._peg_._28

181. aminopeptidase (rxn12643_c), EC 3.4.13.18
   H2O + Ala-Leu → L-Alanine + L-Leucine  (cytosol)
   Genes: 1318629_._3_._peg_._1323 or 1318629_._3_._peg_._1164

182. Secondary_alcohol:NAD+ oxidoreductase (rxn05872_c), EC 1.1.1.1
   NAD + Secondary alcohol ⇌ NADH + H+ + Ketone  (cytosol)
   Genes: 1318629_._3_._peg_._1428 or 1318629_._3_._peg_._1477 or 1318629_._3_._peg_._164 or 1318629_._3_._peg_._272 or 1318629_._3_._peg_._746

183. myristoyl-lipoteichoic acid synthesis (n=24), linked, glucose substituted (rxn10299_c), EC 2.4.1.52
   24 UDP-glucose + Myristoyllipoteichoic acid (n=24), linked, unsubstituted ⇌ 24 UDP + Myristoyllipoteichoic acid (n=24), linked, glucose substituted  (cytosol)
   Genes: 1318629_._3_._peg_._55 or 1318629_._3_._peg_._56

184. Protein biosynthesis (rxn13782_c)
   → Protein biosynthesis  (cytosol)
   Genes: (1318629_._3_._peg_._1036 or 1318629_._3_._peg_._1402) and 1318629_._3_._peg_._1093 and 1318629_._3_._peg_._11 and 1318629_._3_._peg_._1120 and 1318629_._3_._peg_._1125 and 1318629_._3_._peg_._1142 and 1318629_._3_._peg_._1149 and 1318629_._3_._peg_._1165 and 1318629_._3_._peg_._1167 and 1318629_._3_._peg_._1181 and 1318629_._3_._peg_._1186 and 1318629_._3_._peg_._1187 and 1318629_._3_._peg_._1197 and 1318629_._3_._peg_._1209 and 1318629_._3_._peg_._1210 and 1318629_._3_._peg_._1233 and 1318629_._3_._peg_._1254 and 1318629_._3_._peg_._1371 and 1318629_._3_._peg_._1372 and 1318629_._3_._peg_._1373 and 1318629_._3_._peg_._1382 and 1318629_._3_._peg_._1383 and 1318629_._3_._peg_._1388 and 1318629_._3_._peg_._1390 and 1318629_._3_._peg_._1391 and 1318629_._3_._peg_._1392 and 1318629_._3_._peg_._1396 and 1318629_._3_._peg_._1397 and 1318629_._3_._peg_._1398 and 1318629_._3_._peg_._1399 and 1318629_._3_._peg_._1400 and 1318629_._3_._peg_._1401 and 1318629_._3_._peg_._1403 and 1318629_._3_._peg_._1404 and 1318629_._3_._peg_._1405 and 1318629_._3_._peg_._1406 and 1318629_._3_._peg_._1407 and 1318629_._3_._peg_._1408 and 1318629_._3_._peg_._1409 and 1318629_._3_._peg_._1410 and 1318629_._3_._peg_._1411 and 1318629_._3_._peg_._1412 and 1318629_._3_._peg_._1413 and 1318629_._3_._peg_._1414 and 1318629_._3_._peg_._1415 and 1318629_._3_._peg_._1416 and 1318629_._3_._peg_._1418 and 1318629_._3_._peg_._1419 and 1318629_._3_._peg_._1733 and 1318629_._3_._peg_._180 and 1318629_._3_._peg_._198 and 1318629_._3_._peg_._216 and 1318629_._3_._peg_._221 and 1318629_._3_._peg_._255 and 1318629_._3_._peg_._257 and 1318629_._3_._peg_._264 and 1318629_._3_._peg_._266 and 1318629_._3_._peg_._458 and 1318629_._3_._peg_._471 and 1318629_._3_._peg_._495 and 1318629_._3_._peg_._557 and 1318629_._3_._peg_._588 and 1318629_._3_._peg_._589 and 1318629_._3_._peg_._648 and 1318629_._3_._peg_._7 and 1318629_._3_._peg_._72 and 1318629_._3_._peg_._73 and 1318629_._3_._peg_._74 and 1318629_._3_._peg_._755 and 1318629_._3_._peg_._756 and 1318629_._3_._peg_._759 and 1318629_._3_._peg_._766 and 1318629_._3_._peg_._767 and 1318629_._3_._peg_._9

185. isohexadecanoyl-Diacylglycerol kinase (rxn10258_c), EC 2.7.1.107
   ATP + 1,2-Diisohexadecanoyl-sn-glycerol ⇌ ADP + 1,2-diisohexadecanoyl-sn-glycerol 3-phosphate  (cytosol)
   Genes: 1318629_._3_._peg_._763

186. isohexadecanoyl-phosphatidate cytidylyltransferase (rxn10225_c), EC 2.7.7.41
   CTP + 1,2-diisohexadecanoyl-sn-glycerol 3-phosphate ⇌ PPi + H+ + CDP-1,2-diisohexadecanoylglycerol  (cytosol)
   Genes: 1318629_._3_._peg_._653

187. Maltodextrin glucosidase (dextrin) (rxn09989_c)
   5 H2O + Dextrin → 6 D-Glucose  (cytosol)
   Genes: 1318629_._3_._peg_._674

188. anteisopentadecanoyl-lipoteichoic acid synthesis (n=24), linked, glucose substituted (rxn10305_c), EC 2.4.1.52
   24 UDP-glucose + Anteisopentadecanoyllipoteichoic acid (n=24), linked, unsubstituted ⇌ 24 UDP + Anteisopentadecanoyllipoteichoic acid (n=24), linked, glucose substituted  (cytosol)
   Genes: 1318629_._3_._peg_._55 or 1318629_._3_._peg_._56

189. UDPglucosamine 4-epimerase (rxn02737_c), EC 5.1.3.16
   UDP-glucosamine ⇌ UDP-galactosamine  (cytosol)
   Genes: 1318629_._3_._peg_._292

190. ATP:erythritol 4-phosphotransferase (rxn01754_c), EC 2.7.1.27
   ATP + Phycite ⇌ ADP + D-Erythritol 4-phosphate  (cytosol)
   Genes: 1318629_._3_._peg_._1030

191. 3-Oxooctodecanoyl-ACP:malonyl-[acyl-carrier-protein] C-acyltransferase (decarboxylating) (rxn05460_c), EC 2.3.1.0
   hexadecanoyl-acp + Malonyl-acyl-carrierprotein- → CO2 + ACP + 3-Oxooctodecanoyl-ACP  (cytosol)
   Genes: 1318629_._3_._peg_._306 and 1318629_._3_._peg_._310

192. rxn04132 (rxn04132_c)
   H2O + 5-Hydroxyisourate → CO2 + H+ + (R)-Allantoin  (cytosol)

193. L-Lactate dehydrogenase (menaquinone) (rxn08793_c), EC 1.1.2.3
   L-Lactate + Menaquinone 8 → Pyruvate + Menaquinol 8  (cytosol)
   Genes: 1318629_._3_._peg_._346 or 1318629_._3_._peg_._565 or 1318629_._3_._peg_._731

194. ATP:viomycin O-phosphotransferase (rxn02576_c), EC 2.7.1.103
   ATP + Viomycin ⇌ ADP + H+ + O-Phosphoviomycin  (cytosol)
   Genes: 1318629_._3_._peg_._763

195. anteisopentadecanoyl-Diacylglycerol kinase (rxn10257_c), EC 2.7.1.107
   ATP + 1,2-Dianteisopentadecanoyl-sn-glycerol ⇌ ADP + 1,2-dianteisopentadecanoyl-sn-glycerol 3-phosphate  (cytosol)
   Genes: 1318629_._3_._peg_._763

196. anteisopentadecanoyl-phosphatidate cytidylyltransferase (rxn10224_c), EC 2.7.7.41
   CTP + 1,2-dianteisopentadecanoyl-sn-glycerol 3-phosphate ⇌ PPi + H+ + CDP-1,2-dianteisopentadecanoylglycerol  (cytosol)
   Genes: 1318629_._3_._peg_._653

197. ATP:protein-L-histidine N(pi)-phosphotransferase (rxn06197_c), EC 2.7.13.1
   ATP + Protein histidine ⇌ ADP + H+ + Protein N-pros-phosphohistidine  (cytosol)
   Genes: 1318629_._3_._peg_._524

198. L-Serine hydro-lyase (adding homocysteine) (rxn03380_c), EC 4.2.1.22
   L-Serine + Selenohomocysteine ⇌ H2O + Selenocystathionine  (cytosol)
   Genes: 1318629_._3_._peg_._888

199. isotetradecanoyl-lipoteichoic acid synthesis (n=24), linked, glucose substituted (rxn10303_c), EC 2.4.1.52
   24 UDP-glucose + Isotetradecanoyllipoteichoic acid (n=24), linked, unsubstituted ⇌ 24 UDP + Isotetradecanoyllipoteichoic acid (n=24), linked, glucose substituted  (cytosol)
   Genes: 1318629_._3_._peg_._55 or 1318629_._3_._peg_._56

200. rxn06750 (rxn06750_c), EC 2.4.99.8
   CMP-N-acetylneuraminate + GM2 ⇌ CMP + H+ + GD2  (cytosol)
   Genes: 1318629_._3_._peg_._1158

201. Nitrous-oxide:(acceptor) oxidoreductase (NO-forming) (rxn11932_c), EC 1.7.99.7
   Quinol + 2 NO ⇌ H2O + Chinone + Nitrous oxide  (cytosol)
   Genes: 1318629_._3_._peg_._1546

202. 4-methyl-trans-pent-2-enoyl-ACP:NAD+ oxidoreductase (A-specific) (rxn05445_c), EC 1.3.1.0
   NADH + H+ + 4-methyl-trans-pent-2-enoyl-ACP → NAD + 4-methyl-pentanoyl-ACP  (cytosol)
   Genes: 1318629_._3_._peg_._316

203. 4-methyl-pentanoyl-ACP:malonyl-[acyl-carrier-protein] C-acyltransferase (decarboxylating) (rxn05413_c), EC 2.3.1.0
   Malonyl-acyl-carrierprotein- + 4-methyl-pentanoyl-ACP → CO2 + ACP + 6-methyl-3-oxo-heptanoyl-ACP  (cytosol)
   Genes: 1318629_._3_._peg_._306 and 1318629_._3_._peg_._310

204. 12-methyl-trans-tridec-2-enoyl-ACP:NAD+ oxidoreductase (A-specific) (rxn05449_c), EC 1.3.1.0
   NADH + H+ + 12-methyl-trans-tridec-2-enoyl-ACP → NAD + 12-methyl-tridecanoyl-ACP  (cytosol)
   Genes: 1318629_._3_._peg_._316

205. 12-methyl-tridecanoyl-ACP:malonyl-[acyl-carrier-protein] C-acyltransferase (decarboxylating) (rxn05429_c), EC 2.3.1.0
   Malonyl-acyl-carrierprotein- + 12-methyl-tridecanoyl-ACP → CO2 + ACP + 14-methyl-3-oxo-pentadecanoyl-ACP  (cytosol)
   Genes: 1318629_._3_._peg_._306 and 1318629_._3_._peg_._310

206. [Protein]-L-serine epimerase (rxn06870_c), EC 5.1.1.16
   Protein serine ⇌ [Protein]-D-serine  (cytosol)
   Genes: 1318629_._3_._peg_._505

207. CMP-N-acetylneuraminate:alpha-N-acetylneuraminyl-2,3-beta-D-galactoside alpha-2,8-N-acetylneuraminyltransferase (rxn06728_c), EC 2.4.99.8
   CMP-N-acetylneuraminate + alpha-N-Acetylneuraminyl-2,3-beta-D-galactosyl-R ⇌ CMP + H+ + alpha-N-Acetylneuraminyl-2,8-alpha-N-acetylneuraminyl-2,3-beta-D- galactosyl-R  (cytosol)
   Genes: 1318629_._3_._peg_._1158

208. isohexadecanoyl-lipoteichoic acid synthesis (n=24), linked, glucose substituted (rxn10306_c), EC 2.4.1.52
   24 UDP-glucose + Isohexadecanoyllipoteichoic acid (n=24), linked, unsubstituted ⇌ 24 UDP + Isohexadecanoyllipoteichoic acid (n=24), linked, glucose substituted  (cytosol)
   Genes: 1318629_._3_._peg_._55 or 1318629_._3_._peg_._56

209. Lysolecithin 2,3-acylmutase (rxn02391_c), EC 5.4.1.1
   3-Lysolecithin ⇌ 2-Lysolecithin  (cytosol)
   Genes: 1318629_._3_._peg_._379

210. 3-Hydroxy-2-methylpropanoate:NAD+ oxidoreductase (rxn01480_c), EC 1.1.1.31
   NAD + 3-Hydroxyisobutyrate ⇌ NADH + H+ + 3-Oxo-2-methylpropanoate  (cytosol)
   Genes: 1318629_._3_._peg_._912

211. Dihydrolipoamide:NAD+ oxidoreductase (rxn01241_c), EC 1.8.1.4
   NAD + Dihydrolipoamide ⇌ NADH + H+ + Lipoamide  (cytosol)
   Genes: 1318629_._3_._peg_._1047

212. diacylglycerol kinase (n-C12:0) (rxn08294_c), EC 2.7.1.107
   ATP + 1,2-Diacyl-sn-glycerol didodecanoyl ⇌ ADP + 1,2-didodecanoyl-sn-glycerol 3-phosphate  (cytosol)
   Genes: 1318629_._3_._peg_._763

213. CDP-diacylglycerol synthetase (n-C12:0) (rxn08306_c), EC 2.7.7.41
   CTP + 1,2-didodecanoyl-sn-glycerol 3-phosphate ⇌ PPi + H+ + CDP-1,2-didodecanoylglycerol  (cytosol)
   Genes: 1318629_._3_._peg_._653

214. 8-methyl-trans-non-2-enoyl-ACP:NAD+ oxidoreductase (A-specific) (rxn05447_c), EC 1.3.1.0
   NADH + H+ + 8-methyl-trans-non-2-enoyl-ACP → NAD + 8-methyl-nonanoyl-ACP  (cytosol)
   Genes: 1318629_._3_._peg_._316

215. 8-methyl-nonanoyl-ACP:malonyl-[acyl-carrier-protein] C-acyltransferase (decarboxylating) (rxn05421_c), EC 2.3.1.0
   Malonyl-acyl-carrierprotein- + 8-methyl-nonanoyl-ACP → CO2 + ACP + 10-methyl-3-oxo-undecanoyl-ACP  (cytosol)
   Genes: 1318629_._3_._peg_._306 and 1318629_._3_._peg_._310

216. Undecaprenyl-diphospho-N-acetylmuramoyl-(N-acetylglucosamine)- (rxn03409_c), EC 6.3.1.2
   ATP + NH3 + Undecaprenyl-diphospho-N-acetylmuramoyl--N-acetylglucosamine-L-ala-D-glu-meso-2-6-diaminopimeloyl-D-ala-D-ala → ADP + Phosphate + H+ + Undecaprenyl-diphospho-N-acetylmuramoyl-(N-acetylglucosamine)-L-alanyl-D-glutaminyl-meso-2,6-diaminopimeloyl-D-alanyl-D-alanine  (cytosol)
   Genes: 1318629_._3_._peg_._1173

217. adenylate kinase (Inorganic triphosphate) (rxn10052_c)
   AMP + Triphosphate ⇌ ADP + PPi  (cytosol)
   Genes: 1318629_._3_._peg_._1394

218. rxn04133 (rxn04133_c)
   H2O + 5-Hydroxyisourate → CO2 + H+ + Allantoin  (cytosol)

219. Allantoin amidohydrolase (rxn01748_c), EC 3.5.2.5
   H2O + Allantoin ⇌ Allantoate  (cytosol)
   Genes: 1318629_._3_._peg_._155

220. Nomega,Nomega'-dimethyl-L-arginine dimethylamidohydrolase (rxn01819_c), EC 3.5.3.18
   H2O + NG,NG-Dimethyl-L-arginine → Citrulline + (CH3)2NH  (cytosol)
   Genes: 1318629_._3_._peg_._1349 or 1318629_._3_._peg_._1350

221. Acetamide amidohydrolase (rxn00231_c), EC 3.5.1.4
   H2O + Acetamide → NH3 + Acetate  (cytosol)
   Genes: 1318629_._3_._peg_._337

222. hydrogen peroxide reductase (thioredoxin) (rxn09296_c), EC 1.11.1.-
   H2O2 + trdrd → 2 H2O + trdox  (cytosol)
   Genes: Thioredoxin or Thioredoxin or Thioredoxin

223. trans-Octodec-2-enoyl-ACP:NAD+ oxidoreductase (A-specific) (rxn05464_c), EC 1.3.1.0
   NADH + H+ + trans-Octodec-2-enoyl-ACP → NAD + Octodecanoyl-ACP  (cytosol)
   Genes: 1318629_._3_._peg_._316

224. isotetradecanoyl-Diacylglycerol kinase (rxn10255_c), EC 2.7.1.107
   ATP + 1,2-Diisotetradecanoyl-sn-glycerol ⇌ ADP + 1,2-diisotetradecanoyl-sn-glycerol 3-phosphate  (cytosol)
   Genes: 1318629_._3_._peg_._763

225. isotetradecanoyl-phosphatidate cytidylyltransferase (rxn10222_c), EC 2.7.7.41
   CTP + 1,2-diisotetradecanoyl-sn-glycerol 3-phosphate ⇌ PPi + H+ + CDP-1,2-diisotetradecanoylglycerol  (cytosol)
   Genes: 1318629_._3_._peg_._653

226. rxn06759 (rxn06759_c), EC 2.4.99.8
   CMP-N-acetylneuraminate + GM1 ⇌ CMP + H+ + GD1b  (cytosol)
   Genes: 1318629_._3_._peg_._1158

227. S-Alkyl-L-cysteine S-oxide alkyl-sulfenate-lyase (rxn06517_c), EC 4.4.1.4
   S-Alkyl-L-cysteine S-oxide ⇌ Dehydroalanine + Alkyl sulfenate  (cytosol)
   Genes: 1318629_._3_._peg_._740

228. diacylglycerol kinase (n-C14:0) (rxn08295_c), EC 2.7.1.107
   ATP + 1,2-Diacyl-sn-glycerol ditetradecanoyl ⇌ ADP + 1,2-ditetradecanoyl-sn-glycerol 3-phosphate  (cytosol)
   Genes: 1318629_._3_._peg_._763

229. CDP-diacylglycerol synthetase (n-C14:0) (rxn08307_c), EC 2.7.7.41
   CTP + 1,2-ditetradecanoyl-sn-glycerol 3-phosphate ⇌ PPi + H+ + CDP-1,2-ditetradecanoylglycerol  (cytosol)
   Genes: 1318629_._3_._peg_._653

230. 2-dehydropantoate formaldehyde-lyase (3-methyl-2-oxobutanoate-forming) (rxn00905_c), EC 2.1.2.11, 4.1.2.12
   2-Dehydropantoate ⇌ Formaldehyde + 3-Methyl-2-oxobutanoate  (cytosol)
   Genes: 1318629_._3_._peg_._117

231. formaldehyde:NAD+ oxidoreductase (mycothiol-formylating) (rxn03618_c), EC 1.2.1.-, 1.2.1.66
   NAD + Formaldehyde + Mycothiol ⇌ NADH + H+ + S-Formylmycothiol  (cytosol)
   Genes: 1318629_._3_._peg_._783

232. diacylglycerol kinase (n-C16:1) (rxn08298_c), EC 2.7.1.107
   ATP + 1,2-Diacyl-sn-glycerol dihexadec-9-enoyl ⇌ ADP + 1,2-dihexadec-9-enoyl-sn-glycerol 3-phosphate  (cytosol)
   Genes: 1318629_._3_._peg_._763

233. CDP-diacylglycerol synthetase (n-C16:1) (rxn08310_c), EC 2.7.7.41
   CTP + 1,2-dihexadec-9-enoyl-sn-glycerol 3-phosphate ⇌ PPi + H+ + CDP-1,2-dihexadec-9-enoylglycerol  (cytosol)
   Genes: 1318629_._3_._peg_._653

234. stearoyl-UDP-glucosyltransferase (monoglucosyl) (rxn10282_c)
   UDP-glucose + 1,2-Diacyl-sn-glycerol dioctadecanoyl → UDP + Monoglucosyl-1,2 distearoylglycerol  (cytosol)

235. stearoyl-UDP-glucosyltransferase (diglucosyl) (rxn10273_c)
   UDP-glucose + Monoglucosyl-1,2 distearoylglycerol → UDP + Diglucosyl-1,2 distearoylglycerol  (cytosol)

236. stearoyl-lipoteichoic acid synthesis (n=24), linked, unsubstituted (rxn10291_c), EC 2.7.8.12
   24 CDPglycerol + Diglucosyl-1,2 distearoylglycerol → 24 CMP + 24 H+ + Stearoyllipoteichoic acid (n=24), linked, unsubstituted  (cytosol)

237. stearoyl-lipoteichoic acid synthesis (n=24), linked, glucose substituted (rxn10300_c), EC 2.4.1.52
   24 UDP-glucose + Stearoyllipoteichoic acid (n=24), linked, unsubstituted ⇌ 24 UDP + Stearoyllipoteichoic acid (n=24), linked, glucose substituted  (cytosol)
   Genes: 1318629_._3_._peg_._55 or 1318629_._3_._peg_._56

238. stearoyl-lipoteichoic acid synthesis (n=24), unlinked, D-alanine substituted (rxn10318_c)
   24 ATP + 24 D-Alanine + Stearoyllipoteichoic acid (n=24), linked, unsubstituted → 24 PPi + 24 AMP + 48 H+ + Stearoyllipoteichoic acid (n=24), linked, D-alanine substituted  (cytosol)

239. stearoyl-lipoteichoic acid synthesis (n=24), linked, N-acetylglucosamine substituted (rxn10309_c), EC 2.7.8.-
   24 UDP-N-acetylglucosamine + Stearoyllipoteichoic acid (n=24), linked, unsubstituted → 24 UDP + Stearoyllipoteichoic acid (n=24), linked, N-acetyl-D-glucosamine  (cytosol)

240. Lysophospholipase L1 (2-acylglycerophosphoglycerol, n-C18:0) (periplasm) (rxn08815_c), EC 3.1.1.5
   H+ + ocdca + Glycerophosphoglycerol → H2O + 1-Acyl-sn-glycero-3-phosphoglycerol octadecanoyl  (cytosol)

241. Phospholipase A2 (phosphatidylglycerol, n-C18:0) (periplasm) (rxn09163_c), EC 3.1.1.4
   H+ + ocdca + 1-Acyl-sn-glycero-3-phosphoglycerol octadecanoyl → H2O + Phosphatidylglycerol dioctadecanoyl  (cytosol)

242. stearoyl-cardiolipin synthase (rxn10336_c)
   2 Phosphatidylglycerol dioctadecanoyl → Glycerol + Stearoylcardiolipin (B. subtilis)  (cytosol)

243. 2-octaprenylphenol hydroxylase (rxn12225_c)
   O2 + 2 2-Octaprenylphenol → 2 2-Octaprenyl-6-hydroxyphenol  (cytosol)

244. anteisoheptadecanoyl-UDP-glucosyltransferase (monoglucosyl) (rxn10284_c)
   UDP-glucose + 1,2-Dianteisoheptadecanoyl-sn-glycerol → UDP + Monoglucosyl-1,2 dianteisoheptadecanoylglycerol  (cytosol)

245. anteisoheptadecanoyl-UDP-glucosyltransferase (diglucosyl) (rxn10275_c)
   UDP-glucose + Monoglucosyl-1,2 dianteisoheptadecanoylglycerol → UDP + Diglucosyl-1,2 dianteisoheptadecanoylglycerol  (cytosol)

246. anteisoheptadecanoyl-lipoteichoic acid synthesis (n=24), linked, unsubstituted (rxn10293_c), EC 2.7.8.12
   24 CDPglycerol + Diglucosyl-1,2 dianteisoheptadecanoylglycerol → 24 CMP + 24 H+ + Anteisoheptadecanoyllipoteichoic acid (n=24), linked, unsubstituted  (cytosol)

247. anteisoheptadecanoyl-lipoteichoic acid synthesis (n=24), linked, glucose substituted (rxn10302_c), EC 2.4.1.52
   24 UDP-glucose + Anteisoheptadecanoyllipoteichoic acid (n=24), linked, unsubstituted ⇌ 24 UDP + Anteisoheptadecanoyllipoteichoic acid (n=24), linked, glucose substituted  (cytosol)
   Genes: 1318629_._3_._peg_._55 or 1318629_._3_._peg_._56

248. anteisoheptadecanoyl-lipoteichoic acid synthesis (n=24), unlinked, D-alanine substituted (rxn10320_c)
   24 ATP + 24 D-Alanine + Anteisoheptadecanoyllipoteichoic acid (n=24), linked, unsubstituted → 24 PPi + 24 AMP + 48 H+ + Anteisoheptadecanoyllipoteichoic acid (n=24), linked, D-alanine substituted  (cytosol)

249. anteisoheptadecanoyl-lipoteichoic acid synthesis (n=24), linked, N-acetylglucosamine substituted (rxn10311_c), EC 2.7.8.-
   24 UDP-N-acetylglucosamine + Anteisoheptadecanoyllipoteichoic acid (n=24), linked, unsubstituted → 24 UDP + Anteisoheptadecanoyllipoteichoic acid (n=24), linked, N-acetyl-D-glucosamine  (cytosol)

250. (S)-2-methylbutanoyl-CoA:oxygen 2,3-oxidoreductase (rxn02268_c), EC 1.3.99.2
   2 H2O + 2 Tiglyl-CoA → O2 + 2 2-Methylbutyryl-CoA  (cytosol)

251. isoheptadecanoyl-UDP-glucosyltransferase (monoglucosyl) (rxn10283_c)
   UDP-glucose + 1,2-Diisoheptadecanoyl-sn-glycerol → UDP + Monoglucosyl-1,2 diisoheptadecanoylglycerol  (cytosol)

252. isoheptadecanoyl-UDP-glucosyltransferase (diglucosyl) (rxn10274_c)
   UDP-glucose + Monoglucosyl-1,2 diisoheptadecanoylglycerol → UDP + Diglucosyl-1,2 diisoheptadecanoylglycerol  (cytosol)

253. isoheptadecanoyl-lipoteichoic acid synthesis (n=24), linked, unsubstituted (rxn10292_c), EC 2.7.8.12
   24 CDPglycerol + Diglucosyl-1,2 diisoheptadecanoylglycerol → 24 CMP + 24 H+ + Isoheptadecanoyllipoteichoic acid (n=24), linked, unsubstituted  (cytosol)

254. isoheptadecanoyl-lipoteichoic acid synthesis (n=24), linked, glucose substituted (rxn10301_c), EC 2.4.1.52
   24 UDP-glucose + Isoheptadecanoyllipoteichoic acid (n=24), linked, unsubstituted ⇌ 24 UDP + Isoheptadecanoyllipoteichoic acid (n=24), linked, glucose substituted  (cytosol)
   Genes: 1318629_._3_._peg_._55 or 1318629_._3_._peg_._56

255. isoheptadecanoyl-lipoteichoic acid synthesis (n=24), linked, N-acetylglucosamine substituted (rxn10310_c), EC 2.7.8.-
   24 UDP-N-acetylglucosamine + Isoheptadecanoyllipoteichoic acid (n=24), linked, unsubstituted → 24 UDP + Isoheptadecanoyllipoteichoic acid (n=24), linked, N-acetyl-D-glucosamine  (cytosol)

256. isoheptadecanoyl-lipoteichoic acid synthesis (n=24), unlinked, D-alanine substituted (rxn10319_c)
   24 ATP + 24 D-Alanine + Isoheptadecanoyllipoteichoic acid (n=24), linked, unsubstituted → 24 PPi + 24 AMP + 48 H+ + Isoheptadecanoyllipoteichoic acid (n=24), linked, D-alanine substituted  (cytosol)

257. CDP-glycerol:poly(glycerophosphate) glycerophosphotransferase (rxn10192_c), EC 2.7.8.12
   45 CDPglycerol + N-Acetyl-beta-D-mannosaminyl-1,4-N-acetyl-D- glucosaminyldiphosphoundecaprenol → 45 CMP + 45 H+ + Prenol-45n teichoic acid  (cytosol)

258. Poly(glycerol-phosphate) alpha-glucosyltransferase (rxn10193_c), EC 2.4.1.52
   45 UDP-glucose + Prenol-45n teichoic acid ⇌ 45 UDP + Prenol-45n teichoic acid-glucose substituted  (cytosol)
   Genes: 1318629_._3_._peg_._55 or 1318629_._3_._peg_._56

259. D-alanine-poly(phosphoribitol) ligase (rxn10191_c), EC 6.1.1.13
   45 ATP + 45 D-Alanine + Prenol-45n teichoic acid → 45 PPi + 45 AMP + 90 H+ + Prenol-45n teichoic acid-alanine substituted  (cytosol)
   Genes: 1318629_._3_._peg_._67 and 1318629_._3_._peg_._68

260. TECA4S (rxn10197_c)
   H2O + 30 UDP-glucose + 30 UDP-N-acetyl-D-galactosamine → 30 UDP + 30 H+ + 30 UMP + tcam  (cytosol)

261. trans-hexaprenyltranstransferase (rxn03891_c), EC 2.5.1.-, 2.5.1.30
   Isopentenyldiphosphate + all-trans-Hexaprenyl diphosphate → PPi + H+ + all-trans-Heptaprenyl diphosphate  (cytosol)

262. rxn12008 (rxn12008_c), EC 2.5.1.-
   Isopentenyldiphosphate + all-trans-Heptaprenyl diphosphate → PPi + H+ + Farnesylfarnesylgeraniol  (cytosol)

263. 2-octaprenyl-6-methoxyphenol hydroxylase (rxn12224_c)
   O2 + 2-Octaprenyl-6-methoxyphenol → H2O + 2-Octaprenyl-6-methoxy-1,4-benzoquinone  (cytosol)

264. Lysophospholipase L2 (2-acylglycerophosphoethanolamine, n-C18:0) (rxn08843_c), EC 3.1.1.5
   H+ + Glycerophosphoethanolamine + ocdca → H2O + 2-Acyl-sn-glycero-3-phosphoethanolamine (n-C18:0)  (cytosol)

265. Phospholipase A1 (phosphatidylethanolamine, n-C18:0) (periplasm) (rxn09135_c), EC 3.1.1.32
   H+ + ocdca + 2-Acyl-sn-glycero-3-phosphoethanolamine (n-C18:0) → H2O + phosphatidylethanolamine dioctadecanoyl  (cytosol)

266. L-Serine hydro-lyase (adding homocysteine) (rxn00953_c), EC 4.2.1.22
   L-Serine + Homocysteine ⇌ H2O + Cystathionine  (cytosol)
   Genes: 1318629_._3_._peg_._888 or 1318629_._3_._peg_._888

267. Cystathionine L-homocysteine-lyase (deaminating) (rxn00950_c), EC 4.4.1.8
   H2O + Cystathionine → NH3 + Pyruvate + Homocysteine  (cytosol)
   Genes: 1318629_._3_._peg_._740

268. biotin-carboxyl-carrier-protein:carbon-dioxide ligase (ADP-forming) (rxn06672_c), EC 6.3.4.14
   ATP + H2CO3 + Holo-[carboxylase] ⇌ ADP + Phosphate + H+ + Carboxybiotin-carboxyl-carrier protein  (cytosol)
   Genes: (1318629_._3_._peg_._1508 or 1318629_._3_._peg_._311) and (1318629_._3_._peg_._1509 or 1318629_._3_._peg_._313) and 1318629_._3_._peg_._318

269. Acetyl-CoA:carbon-dioxide ligase (ADP-forming) (rxn06673_c), EC 6.4.1.2
   Acetyl-CoA + Carboxybiotin-carboxyl-carrier protein → Malonyl-CoA + Holo-[carboxylase]  (cytosol)
   Genes: 1318629_._3_._peg_._314 and 1318629_._3_._peg_._315

270. S-Adenosyl-L-methionine:unsaturated-phospholipid methyltransferase (methenylating) (rxn06372_c), EC 2.1.1.16
   S-Adenosyl-L-methionine + Phospholipid olefinic fatty acid ⇌ S-Adenosyl-homocysteine + H+ + Phospholipid methylene fatty acid  (cytosol)
   Genes: 1318629_._3_._peg_._983

271. S-adenosylmethione:2-demthylmenaquinone methyltransferase (menaquinone 7) (rxn13661_c)
   S-Adenosyl-homocysteine + H+ + Menaquinone 7 → S-Adenosyl-L-methionine + 2dmmq7  (cytosol)

272. 1,4-dihydroxy-2-naphthoate octaprenyltransferase (rxn05267_c)
   NADH + CO2 + PPi + H+ + 2dmmq7 → NAD + 1-4-Dihydroxy-2-naphthoate + all-trans-Heptaprenyl diphosphate  (cytosol)